Alanine, aspartate and glutamate metabolism in Fannyhessea vaginae
Subsystem of 82135.84 (emmamglass/bacterialvaginosis_interactions), a genome-scale metabolic model of Fannyhessea vaginae. It holds 11 reactions and 16 genes.
The model file names no subsystems; reactions are grouped by the subsystem or pathway that their identifiers have in BiGG, VMH, KEGG or MetaCyc, so a group may be only a fragment of its pathway.
The model names genes by KEGG entries, such as cbol:CGC65_22565. These are probably homologs, not this organism's own genes.

1. 2-(Nomega-L-arginino)succinate arginine-lyase (fumarate-forming) (rxn27716_c), EC 4.3.2.1
   L-Argininosuccinate ⇌ Fumarate + L-Arginine  (cytosol)
   Genes: cbol:CGC65_22565

2. (S)-1-Pyrroline-5-Carboxylate:Nadp+ Oxidoreductase (rxn00504_c), EC 1.5.1.12
   2 H2O + NADP + 1-Pyrroline-5-carboxylate ⇌ NADPH + L-Glutamate + H+  (cytosol)

3. Glutamate Dehydrogenase 2 (rxn27887_c), EC 1.4.1.3, 1.4.1.4
   NADP + H2O + L-Glutamate ⇌ NADPH + NH3 + 2-Oxoglutarate + H+  (cytosol)
   Genes: mbj:KQ51_01037 or olo:ADJ70_00380 or clj:CLJU_c37240 or pru:PRU_0699 or olo:ADJ70_11095

4. GOGAT (rxn27889_c), EC 1.4.1.13
   NADP + 2 L-Glutamate ⇌ NADPH + 2-Oxoglutarate + L-Glutamine + H+  (cytosol)
   Genes: clj:CLJU_c37240 or pru:PRU_0699 or olo:ADJ70_11095

5. ALT (rxn38029_c), EC 2.6.1.2
   2-Oxoglutarate + L-Alanine ⇌ Pyruvate + L-Glutamate  (cytosol)
   Genes: gva:HMPREF0424_1311

6. Glucosamine--Fructose-6-Phosphate Aminotransferase (Isomerizing) (rxn32371_c), EC 2.6.1.16
   D-fructose-6-phosphate + L-Glutamine ⇌ D-Glucosamine phosphate + L-Glutamate  (cytosol)
   Genes: grc:GI584_01270 or pbj:VN24_15070 or ols:Olsu_0163

7. Glutamate-Ammonia Ligase (rxn19836_c), EC 6.3.1.2
   ATP + NH3 + L-Glutamate → ADP + Phosphate + L-Glutamine + H+  (cytosol)
   Genes: ols:Olsu_1333 or ols:Olsu_1347

8. GLUN (rxn30680_c), EC 3.5.1.2, 3.5.1.38, 6.3.5.4
   H2O + L-Glutamine → NH3 + L-Glutamate  (cytosol)
   Genes: haxi:HAALTHF_04080n

9. 2-oxoglutarate-glutamate aminotransferase (rxn30355_c), EC 2.6.1.1
   2-Oxoglutarate + L-Aspartate ⇌ L-Glutamate + Oxaloacetate  (cytosol)
   Genes: ols:Olsu_0095

10. ASNN (rxn30618_c), EC 3.5.1.1, 3.5.1.38
   L-Asparagine + H2O → NH3 + L-Aspartate  (cytosol)
   Genes: ele:Elen_0759

11. L-Aspartate:ammonia ligase (AMP-forming) (rxn00340_c), EC 6.3.1.1, 6.3.5.4
   ATP + NH3 + L-Aspartate → PPi + AMP + 2 H+ + L-Asparagine  (cytosol)
   Genes: phar:NCTC13077_00717